One subsystem of Generated by homology with MetaCyc database (JunGeng/Microbiota-D3), a genome-scale metabolic model of Haemophilus haemolyticus: 3 reactions and 4 genes.

1. enolase;phosphoglycerate enolase;phosphopyruvate hydratase, EC 4.2.1.11
   2-phospho-D-glycerate ⇌ phosphoenolpyruvate + H2O  (system)
   Genes: eno
   Rhea 10167; KEGG R00658

2. pyruvate kinase, EC 2.7.1.40
   ADP + phosphoenolpyruvate + H+ → ATP + pyruvate  (system)
   Genes: WP_032826498.1
   Rhea 18157; KEGG R00200

3. pyruvate dehydrogenase
   CoA + NAD+ + pyruvate → acetyl-CoA + CO2 + NADH  (system)
   Genes: WP_005646505.1 or WP_005646575.1
   Rhea 28042; KEGG R00209

Genes: eno, WP_005646505.1, WP_005646575.1, WP_032826498.1

Subsystem: photosynthetic 3-hydroxybutanoate biosynthesis (engineered)